A KEGG organism pathway
Organism: Rickettsia amblyommatis Ac37 (Prokaryotes > Bacteria > Alphaproteobacteria > Rickettsia)
The steps and any description are KEGG's general ones. This genome's genes are matched to them by orthology.

[Reaction sequence 1]
Step 1: (S)-Malate <=> Pyruvate + CO2. (S)-Malate + NADP+ <=> Pyruvate + CO2 + NADPH + H+ (R00216, EC 1.1.1.40). Catalysed by malate dehydrogenase (oxaloacetate-decarboxylating)(NADP+): AL573_03165.
Step 2: Pyruvate <=> Phosphoenolpyruvate. ATP + Pyruvate + Orthophosphate <=> AMP + Phosphoenolpyruvate + Diphosphate (R00206, EC 2.7.9.1). Catalysed by pyruvate, orthophosphate dikinase: AL573_03965.

[Reaction sequence 2 (genes listed for only part of it)]
Step 1: Acetyl-CoA <=> Pyruvate. Reaction R01196 or R10866. No gene is listed for this step.
Step 2: Pyruvate <=> Phosphoenolpyruvate. Reaction R00206 (AL573_03965), as in step 2 of reaction sequence 1.
Step 3: Phosphoenolpyruvate <=> Oxaloacetate. Reaction R00345. No gene is listed for this step.
Step 4: Oxaloacetate <=> (S)-Malate. (S)-Malate + NAD+ <=> Oxaloacetate + NADH + H+ (R00342, EC 1.1.1.37). Catalysed by malate dehydrogenase: AL573_03215.
Step 5: (S)-Malate <=> Fumarate. (S)-Malate <=> Fumarate + H2O (R01082, EC 4.2.1.2). Catalysed by fumarate hydratase, class II: AL573_06025.
Step 6: Fumarate <=> Succinate. Quinone + Succinate <=> Hydroquinone + Fumarate (R02164, EC 1.3.5.1). Catalysed by succinate dehydrogenase flavoprotein subunit: AL573_01350; succinate dehydrogenase iron-sulfur subunit: AL573_00860; succinate dehydrogenase cytochrome b subunit: AL573_01340; succinate dehydrogenase membrane anchor subunit: AL573_01345.
Step 7: Succinate <=> Succinyl-CoA. ATP + Succinate + CoA <=> ADP + Orthophosphate + Succinyl-CoA (R00405, EC 6.2.1.5). Catalysed by succinyl-CoA synthetase alpha subunit: AL573_03575; succinyl-CoA synthetase beta subunit: sucC (AL573_03580).
Step 8: Succinyl-CoA <=> 2-Oxoglutarate. Reaction R01197. No gene is listed for this step.
Step 9: 2-Oxoglutarate <=> Isocitrate. Isocitrate + NADP+ <=> 2-Oxoglutarate + CO2 + NADPH + H+ (R00267, EC 1.1.1.42). Catalysed by isocitrate dehydrogenase: AL573_02290.
Step 10: Isocitrate <=> cis-Aconitate. Isocitrate <=> cis-Aconitate + H2O (R01900, EC 4.2.1.3). Catalysed by aconitate hydratase: AL573_07060.
Step 11: cis-Aconitate <=> Citrate. Citrate <=> cis-Aconitate + H2O (R01325, EC 4.2.1.3). Catalysed by aconitate hydratase: AL573_07060.
Step 12: Citrate <=> (3S)-Citryl-CoA. Reaction R01322. No gene is listed for this step.
Step 13: (3S)-Citryl-CoA <=> Oxaloacetate + Acetyl-CoA. Reaction R00354. No gene is listed for this step.

[Further reactions]
* 3-Hydroxypropionyl-CoA <=> Propenoyl-CoA. 3-Hydroxypropionyl-CoA <=> Propenoyl-CoA + H2O (R03045, EC 4.2.1.17). Catalysed by 3-hydroxyacyl-CoA dehydrogenase / enoyl-CoA hydratase / 3-hydroxybutyryl-CoA epimerase: AL573_04490.
* Propanoyl-CoA <=> (S)-Methylmalonyl-CoA. ATP + Propanoyl-CoA + HCO3- <=> ADP + Orthophosphate + (S)-Methylmalonyl-CoA (R01859, EC 6.4.1.3). Catalysed by propionyl-CoA carboxylase alpha subunit: AL573_05735; propionyl-CoA carboxylase beta subunit: AL573_05740.
* Crotonoyl-CoA <=> (S)-3-Hydroxybutanoyl-CoA. (S)-3-Hydroxybutanoyl-CoA <=> Crotonoyl-CoA + H2O (R03026, EC 4.2.1.17). Catalysed by 3-hydroxyacyl-CoA dehydrogenase / enoyl-CoA hydratase / 3-hydroxybutyryl-CoA epimerase: AL573_04490.
* (S)-3-Hydroxybutanoyl-CoA <=> Acetoacetyl-CoA. (S)-3-Hydroxybutanoyl-CoA + NAD+ <=> Acetoacetyl-CoA + NADH + H+ (R01975, EC 1.1.1.35). Catalysed by 3-hydroxyacyl-CoA dehydrogenase / enoyl-CoA hydratase / 3-hydroxybutyryl-CoA epimerase: AL573_04490.
* Acetoacetyl-CoA <=> Acetyl-CoA. 2 Acetyl-CoA <=> CoA + Acetoacetyl-CoA (R00238, EC 2.3.1.9). Catalysed by acetyl-CoA C-acetyltransferase: AL573_06595.
* Oxaloacetate + Acetyl-CoA <=> Citrate. Citrate + CoA <=> Acetyl-CoA + H2O + Oxaloacetate (R00351, EC 2.3.3.1). Catalysed by citrate synthase: gltA (AL573_00115).
* Isocitrate <=> Oxalosuccinate. Isocitrate + NADP+ <=> Oxalosuccinate + NADPH + H+ (R01899, EC 1.1.1.42). Catalysed by isocitrate dehydrogenase: AL573_02290.
* Oxalosuccinate <=> 2-Oxoglutarate. Oxalosuccinate <=> 2-Oxoglutarate + CO2 (R00268, EC 1.1.1.42). Catalysed by isocitrate dehydrogenase: AL573_02290.
* D-Ribose 5-phosphate <=> D-Ribulose 5-phosphate (R01056, EC 5.3.1.6). Catalysed by ribose 5-phosphate isomerase B: AL573_02610.
* 5-Oxopentanoate <=> Glutarate. 5-Oxopentanoate + NAD+ + H2O <=> Glutarate + NADH + H+ (R02401, EC 1.2.1.20). Catalysed by succinate-semialdehyde dehydrogenase / glutarate-semialdehyde dehydrogenase: AL573_03680.
* Glycine <=> L-Serine. 5,10-Methylenetetrahydrofolate + Glycine + H2O <=> Tetrahydrofolate + L-Serine (R00945, EC 2.1.2.1). Catalysed by glycine hydroxymethyltransferase: glyA (AL573_06640).
* 5-Carboxy-2-pentenoyl-CoA <=> (3S)-3-Hydroxyadipyl-CoA. 5-Carboxy-2-pentenoyl-CoA + H2O <=> (3S)-3-Hydroxyadipyl-CoA (R06942, EC 4.2.1.17). Catalysed by 3-hydroxyacyl-CoA dehydrogenase / enoyl-CoA hydratase / 3-hydroxybutyryl-CoA epimerase: AL573_04490.
* (3S)-3-Hydroxyadipyl-CoA <=> 3-Oxoadipyl-CoA. (3S)-3-Hydroxyadipyl-CoA + NAD+ <=> 3-Oxoadipyl-CoA + NADH + H+ (R06941, EC 1.1.1.35). Catalysed by 3-hydroxyacyl-CoA dehydrogenase / enoyl-CoA hydratase / 3-hydroxybutyryl-CoA epimerase: AL573_04490.
* 10-Formyltetrahydrofolate <=> 5,10-Methenyltetrahydrofolate. 5,10-Methenyltetrahydrofolate + H2O <=> 10-Formyltetrahydrofolate + H+ (R01655, EC 3.5.4.9). Catalysed by methylenetetrahydrofolate dehydrogenase (NADP+) / methenyltetrahydrofolate cyclohydrolase: AL573_03780.
* 5,10-Methenyltetrahydrofolate <=> 5,10-Methylenetetrahydrofolate. 5,10-Methylenetetrahydrofolate + NADP+ <=> 5,10-Methenyltetrahydrofolate + NADPH (R01220, EC 1.5.1.5). Catalysed by methylenetetrahydrofolate dehydrogenase (NADP+) / methenyltetrahydrofolate cyclohydrolase: AL573_03780.
* (2R)-3-Sulfolactate <=> 3-Sulfopyruvate. (2R)-3-Sulfolactate + NAD+ <=> 3-Sulfopyruvate + NADH + H+ (R07136, EC 1.1.1.37). Catalysed by malate dehydrogenase: AL573_03215.
* L-Aspartate <=> 4-Phospho-L-aspartate. ATP + L-Aspartate <=> ADP + 4-Phospho-L-aspartate (R00480, EC 2.7.2.4). Catalysed by aspartate kinase: AL573_06720.
* 4-Phospho-L-aspartate <=> L-Aspartate 4-semialdehyde. L-Aspartate 4-semialdehyde + Orthophosphate + NADP+ <=> 4-Phospho-L-aspartate + NADPH + H+ (R02291, EC 1.2.1.11). Catalysed by aspartate-semialdehyde dehydrogenase: AL573_02745.
* Pyruvate <=> Acetyl-CoA. Pyruvate + CoA + NAD+ <=> Acetyl-CoA + CO2 + NADH + H+ (R00209, EC 1.2.1.104). Catalysed by pyruvate dehydrogenase E1 component subunit alpha: AL573_02265; pyruvate dehydrogenase E1 component subunit beta: AL573_02270; dihydrolipoyl dehydrogenase: AL573_04980, AL573_07090; pyruvate dehydrogenase E2 component (dihydrolipoyllysine-residue acetyltransferase): AL573_04070.
* Succinate semialdehyde <=> Succinate. Succinate semialdehyde + NAD+ + H2O <=> Succinate + NADH + H+ (R00713, EC 1.2.1.16). Catalysed by succinate-semialdehyde dehydrogenase / glutarate-semialdehyde dehydrogenase: AL573_03680.
* Succinate semialdehyde <=> Succinate. Succinate semialdehyde + NADP+ + H2O <=> Succinate + NADPH + H+ (R00714, EC 1.2.1.16, 1.2.1.79). Catalysed by succinate-semialdehyde dehydrogenase / glutarate-semialdehyde dehydrogenase: AL573_03680.
* L-Glutamate <=> 2-Oxoglutarate. L-Glutamate + NAD+ + H2O <=> 2-Oxoglutarate + Ammonia + NADH + H+ (R00243, EC 1.4.1.2). Catalysed by glutamate dehydrogenase: AL573_06780.
* 2-Oxoglutarate <=> Succinyl-CoA. 2-Oxoglutarate + CoA + NAD+ <=> Succinyl-CoA + CO2 + NADH + H+ (R08549, EC 1.2.1.105). Catalysed by 2-oxoglutarate dehydrogenase E1 component: sucA (AL573_01695); dihydrolipoyl dehydrogenase: AL573_04980, AL573_07090; 2-oxoglutarate dehydrogenase E2 component (dihydrolipoamide succinyltransferase): AL573_01690.
* L-Glutamate <=> L-Glutamyl-tRNA(Glu). tRNA(Glu) + L-Glutamate + ATP <=> L-Glutamyl-tRNA(Glu) + Diphosphate + AMP (R05578, EC 6.1.1.17). Catalysed by glutamyl-tRNA synthetase: AL573_02835, AL573_05765.
* 5-Aminolevulinate <=> Porphobilinogen. 2 5-Aminolevulinate <=> Porphobilinogen + 2 H2O (R00036, EC 4.2.1.24). Catalysed by porphobilinogen synthase: AL573_04700.
* Porphobilinogen <=> Hydroxymethylbilane. 4 Porphobilinogen + H2O <=> Hydroxymethylbilane + 4 Ammonia (R00084, EC 2.5.1.61). Catalysed by hydroxymethylbilane synthase: AL573_04930.
* D-Ribose 5-phosphate <=> 5-Phospho-alpha-D-ribose 1-diphosphate. ATP + D-Ribose 5-phosphate <=> AMP + 5-Phospho-alpha-D-ribose 1-diphosphate (R01049, EC 2.7.6.1). Catalysed by ribose-phosphate pyrophosphokinase: AL573_01105.
* L-Serine <=> 5,10-Methylenetetrahydromethanopterin. L-Serine + 5,6,7,8-Tetrahydromethanopterin <=> 5,10-Methylenetetrahydromethanopterin + Glycine + H2O (R09099, EC 2.1.2.1). Catalysed by glycine hydroxymethyltransferase: glyA.
* 4-Hydroxybenzoate <=> Phenol. 4-Hydroxybenzoate <=> Phenol + CO2 (R01238, EC 4.1.1.61). Catalysed by flavin prenyltransferase: AL573_04685.
* 3,4-Dihydroxybenzoate <=> 3-Carboxy-cis,cis-muconate. 3,4-Dihydroxybenzoate + Oxygen <=> 3-Carboxy-cis,cis-muconate (R01631, EC 1.13.11.3). Catalysed by protocatechuate 3,4-dioxygenase, beta subunit: AL573_03350.
* L-Aspartate 4-semialdehyde <=> (2S,4S)-4-Hydroxy-2,3,4,5-tetrahydrodipicolinate. L-Aspartate 4-semialdehyde + Pyruvate <=> (2S,4S)-4-Hydroxy-2,3,4,5-tetrahydrodipicolinate + H2O (R10147, EC 4.3.3.7). Catalysed by 4-hydroxy-tetrahydrodipicolinate synthase: AL573_03560.
* 3-Hydroxypimeloyl-CoA <=> 3-Oxopimeloyl-CoA. 3-Hydroxypimeloyl-CoA + NAD+ <=> 3-Oxopimeloyl-CoA + NADH + H+ (R05305, EC 1.1.1.35). Catalysed by 3-hydroxyacyl-CoA dehydrogenase / enoyl-CoA hydratase / 3-hydroxybutyryl-CoA epimerase: AL573_04490.
* Ammonia <=> L-Glutamine. ATP + L-Glutamate + Ammonia <=> ADP + Orthophosphate + L-Glutamine (R00253, EC 6.3.1.2). Catalysed by glutamine synthetase: AL573_03925.
* 3'-Phosphoadenylyl sulfate <=> Adenylyl sulfate. 3'-Phosphoadenylyl sulfate + H2O <=> Adenylyl sulfate + Orthophosphate (R00508, EC 3.1.3.7). Catalysed by 3'(2'), 5'-bisphosphate nucleotidase: AL573_02600.
* UDP-glucose <=> UDP-glucuronate. UDP-glucose + H2O + 2 NAD+ <=> UDP-glucuronate + 2 NADH + 2 H+ (R00286, EC 1.1.1.22). Catalysed by UDPglucose 6-dehydrogenase: AL573_06960.
* N-Succinyl-LL-2,6-diaminoheptanedioate <=> LL-2,6-Diaminoheptanedioate. N-Succinyl-LL-2,6-diaminoheptanedioate + H2O <=> Succinate + LL-2,6-Diaminoheptanedioate (R02734, EC 3.5.1.18). Catalysed by succinyl-diaminopimelate desuccinylase: AL573_00330.
* LL-2,6-Diaminoheptanedioate <=> meso-2,6-Diaminoheptanedioate (R02735, EC 5.1.1.7). Catalysed by diaminopimelate epimerase: AL573_03485.
* D-Allose 6-phosphate <=> D-Allulose 6-phosphate (R09030, EC 5.3.1.6). Catalysed by ribose 5-phosphate isomerase B: AL573_02610.
* (2E)-5-Methylhexa-2,4-dienoyl-CoA <=> 3-Hydroxy-5-methylhex-4-enoyl-CoA. (2E)-5-Methylhexa-2,4-dienoyl-CoA + H2O <=> 3-Hydroxy-5-methylhex-4-enoyl-CoA (R08093, EC 4.2.1.17). Catalysed by 3-hydroxyacyl-CoA dehydrogenase / enoyl-CoA hydratase / 3-hydroxybutyryl-CoA epimerase: AL573_04490.
* 3-Hydroxy-5-methylhex-4-enoyl-CoA <=> 5-Methyl-3-oxo-4-hexenoyl-CoA. 3-Hydroxy-5-methylhex-4-enoyl-CoA + NAD+ <=> 5-Methyl-3-oxo-4-hexenoyl-CoA + NADH + H+ (R08094, EC 1.1.1.35). Catalysed by 3-hydroxyacyl-CoA dehydrogenase / enoyl-CoA hydratase / 3-hydroxybutyryl-CoA epimerase: AL573_04490.
* 2,3,4,5-Tetrahydrodipicolinate <=> (2S,4S)-4-Hydroxy-2,3,4,5-tetrahydrodipicolinate. 2,3,4,5-Tetrahydrodipicolinate + NAD+ + H2O <=> (2S,4S)-4-Hydroxy-2,3,4,5-tetrahydrodipicolinate + NADH + H+ (R04198, EC 1.17.1.8). Catalysed by 4-hydroxy-tetrahydrodipicolinate reductase: AL573_01455.
* 2,3,4,5-Tetrahydrodipicolinate <=> (2S,4S)-4-Hydroxy-2,3,4,5-tetrahydrodipicolinate. 2,3,4,5-Tetrahydrodipicolinate + NADP+ + H2O <=> (2S,4S)-4-Hydroxy-2,3,4,5-tetrahydrodipicolinate + NADPH + H+ (R04199, EC 1.17.1.8). Catalysed by 4-hydroxy-tetrahydrodipicolinate reductase: AL573_01455.
* 2,3,4,5-Tetrahydrodipicolinate <=> N-Succinyl-2-L-amino-6-oxoheptanedioate. Succinyl-CoA + 2,3,4,5-Tetrahydrodipicolinate + H2O <=> CoA + N-Succinyl-2-L-amino-6-oxoheptanedioate (R04365, EC 2.3.1.117). Catalysed by 2,3,4,5-tetrahydropyridine-2,6-dicarboxylate N-succinyltransferase: dapD (AL573_01770).

[Other genes on the map]
* AL573_01840: 2Fe-2S ferredoxin [K04755]

This pathway is Microbial metabolism in diverse environments - Rickettsia amblyommatis Ac37.
KEGG pathway rab01120
Class: Pathway map

[Modules complete in this genome]
* CAM (Crassulacean acid metabolism), light (M00169)
